AGORA2 Streptococcus oralis Uo5: Purine synthesis
Organism: Streptococcus oralis Uo5
11 reactions and 10 genes.

1. adenylsuccinate lyase, EC 4.3.2.2
   N6-(1,2-Dicarboxyethyl)-AMP <-> AMP + Fumarate  (cytosol)
   Genes: 927666.3.peg.45
   Rhea 16856; KEGG R01083; MetaNetX MNXR95493

2. adenylosuccinate lyase, EC 4.3.2.2
   (S)-2-[5-Amino-1-(5-phospho-D-ribosyl)imidazole-4-carboxamido]succinate <-> 5-Amino-1-(5-Phospho-D-ribosyl)imidazole-4-carboxamide + Fumarate  (cytosol)
   Genes: 927666.3.peg.45
   MetaNetX MNXR95494

3. Phosphoribosylaminoimidazolecarboxamide Formyltransferase, EC 2.1.2.3
   10-Formyltetrahydrofolate + 5-Amino-1-(5-Phospho-D-ribosyl)imidazole-4-carboxamide <-> 5-Formamido-1-(5-phospho-D-ribosyl)imidazole-4-carboxamide + 5,6,7,8-Tetrahydrofolate  (cytosol)
   Genes: 927666.3.39_12.peg
   Rhea 22195; KEGG R04560; MetaNetX MNXR95639

4. IMP Cyclohydrolase, EC 2.1.2.3, 3.5.4.10
   H2O + IMP <-> 5-Formamido-1-(5-phospho-D-ribosyl)imidazole-4-carboxamide  (cytosol)
   Genes: 927666.3.39_12.peg
   Rhea 18448; KEGG R01127; MetaNetX MNXR100783

5. Glutamine Phosphoribosyldiphosphate Amidotransferase, EC 2.4.2.14
   L-glutamine + H2O + 5-Phospho-alpha-D-ribose 1-diphosphate -> L-glutamate + Diphosphate + 5-Phospho-beta-D-ribosylamine  (cytosol)
   Genes: 927666.3.35.peg
   Rhea 14908; KEGG R01072; MetaNetX MNXR100287

6. phosphoribosylglycinamide synthetase, EC 6.3.4.13
   ATP + Glycine + 5-Phospho-beta-D-ribosylamine -> ADP + N1-(5-Phospho-D-ribosyl)glycinamide + H+ + phosphate  (cytosol)
   Genes: 927666.3.41.peg
   MetaNetX MNXR69784

7. phosphoribosylglycinamide formyltransferase, irreversible, EC 2.1.2.2
   10-Formyltetrahydrofolate + N1-(5-Phospho-D-ribosyl)glycinamide -> N2-Formyl-N1-(5-phospho-D-ribosyl)glycinamide + H+ + 5,6,7,8-Tetrahydrofolate  (cytosol)
   Genes: 927666.3.37_3.peg
   MetaNetX MNXR2551

8. Phosphoribosylformylglycinamidine Synthase, EC 6.3.5.3
   ATP + N2-Formyl-N1-(5-phospho-D-ribosyl)glycinamide + L-glutamine + H2O -> ADP + 2-(Formamido)-N1-(5-phospho-D-ribosyl)acetamidine + L-glutamate + H+ + phosphate  (cytosol)
   Genes: 927666.3.34_5_6.peg or 927666.3.34_5_6.peg
   MetaNetX MNXR103165

9. phosphoribosylaminoimidazole synthase, EC 6.3.3.1
   ATP + 2-(Formamido)-N1-(5-phospho-D-ribosyl)acetamidine -> ADP + 5-amino-1-(5-phospho-D-ribosyl)imidazole + 2 H+ + phosphate  (cytosol)
   Genes: 927666.3.36_8.peg
   MetaNetX MNXR103157

10. Phosphoribosylaminoimidazole carboxylase, EC 4.1.1.21
   5-amino-1-(5-phospho-D-ribosyl)imidazole + ATP + Bicarbonate -> 5-amino-1-(5-phospho-D-ribosyl)imidazole-4-carboxylate + ADP + H+ + phosphate  (cytosol)
   Genes: 927666.3.42_22.peg or 927666.3.43_9.peg
   MetaNetX MNXR79878

11. phosphoribosylaminoimidazolesuccinocarboxamide synthase, EC 6.3.2.6
   5-amino-1-(5-phospho-D-ribosyl)imidazole-4-carboxylate + L-aspartate + ATP -> (S)-2-[5-Amino-1-(5-phospho-D-ribosyl)imidazole-4-carboxamido]succinate + ADP + H+ + phosphate  (cytosol)
   Genes: 927666.3.33_10.peg
   MetaNetX MNXR103158

Genes: 927666.3.peg.45, 927666.3.39_12.peg, 927666.3.42_22.peg, 927666.3.43_9.peg, 927666.3.37_3.peg, 927666.3.35.peg, 927666.3.41.peg, 927666.3.36_8.peg, 927666.3.33_10.peg, 927666.3.34_5_6.peg